KBase model GCF_900093775.1, a genome-scale metabolic model of Bacillus glycinifermentans: subsystems with one or two reactions
The model file names no subsystems; reactions are grouped by the subsystem or pathway that their identifiers have in BiGG, VMH, KEGG or MetaCyc, so a group may be only a fragment of its pathway.

S-adenosyl-L-methionine cycle I
1. S-ribosylhomocysteine lyase, EC 4.4.1.21
   S-Ribosylhomocysteine => Homocysteine + 4-5-dihydroxy-2-3-pentanedione  (cytosol)
   Genes: BGLY_RS17865

glycerol-3-phosphate to cytochrome bo oxidase electron transfer
1. sn-glycerol 3-phosphate:ubiquinone-8 oxidoreductase, EC 1.1.5.3, 1.1.99.5
   Glycerol-3-phosphate + Ubiquinone-8 => Glycerone-phosphate + Ubiquinol-8  (cytosol)
   Genes: BGLY_RS05345
2. anaerobic glycerol-3-phosphate dehydrogenase, EC 1.1.5.3, 1.1.99.5
   Glycerol-3-phosphate + 2-Demethylmenaquinone 8 => Glycerone-phosphate + 2-Demethylmenaquinol 8  (cytosol)
   Genes: BGLY_RS05345

(aminomethyl)phosphonate degradation
1. diphosphate phosphohydrolase, EC 3.6.1.1
   H2O + PPi => 2 Phosphate + H+  (cytosol)
   Genes: BGLY_RS21270

Methionine Metabolism
1. L-Serine hydro-lyase (adding homocysteine), EC 4.2.1.22
   L-Serine + Homocysteine <=> H2O + Cystathionine  (cytosol)
   Genes: BGLY_RS15740

Cysteine Metabolism
1. O3-acetyl-L-serine:thiosulfate 2-amino-2-carboxyethyltransferase (reducing, L-cysteine-forming), EC 2.5.1.47, 2.5.1.49
   H2S2O3 + O-Acetyl-L-serine + trdrd => Acetate + H+ + Sulfite + L-Cysteine + trdox  (cytosol)
   Genes: BGLY_RS17525 and BGLY_RS00470

Amino acids and related molecules
1. D-O-Phosphoserine phosphohydrolase, EC 3.1.3.3
   H2O + D-O-Phosphoserine => Phosphate + D-Serine  (cytosol)
   Genes: BGLY_RS03045

spermine and spermidine degradation I
1. Spermidine acetyltransferase, EC 2.3.1.57
   Acetyl-CoA + Spermidine => CoA + H+ + N1-Acetylspermidine  (cytosol)
   Genes: BGLY_RS11105

Purine and Pyrimidine Biosynthesis
1. dihydroorotic acid (menaquinone-8), EC 1.3.3.1
   S-Dihydroorotate + Menaquinone 8 => Orotate + Menaquinol 8  (cytosol)
   Genes: BGLY_RS08930 and BGLY_RS08925

Naphthalene degradation
1. rxn04712, EC 4.1.99.-
   Fumarate + 2-Methylnaphthalene => Naphthyl-2-methyl-succinic acid  (cytosol)
   Genes: BGLY_RS08095
2. rxn04713, EC 2.8.3.-
   Succinyl-CoA + Naphthyl-2-methyl-succinic acid <=> Succinate + Naphthyl-2-methyl-succinyl-CoA  (cytosol)
   Genes: BGLY_RS12640 and BGLY_RS12635

poly(ribitol phosphate) wall teichoic acid biosynthesis I (B. subtilis)
1. UDP-N-acetyl-D-mannosamine:N-acetyl-beta-D-glucosaminyldiphosphoundecaprenol beta-1,4-N-acetylmannosaminyltransferase, EC 2.4.1.187
   UDP-N-acetyl-D-mannosamine + Undecaprenyl diphospho N-acetyl-glucosamine <=> UDP + N-Acetyl-beta-D-mannosaminyl-1,4-N-acetyl-D- glucosaminyldiphosphoundecaprenol  (cytosol)
   Genes: BGLY_RS20935

Cyanoamino acid metabolism
1. (5-Glutamyl)-peptide:amino-acid 5-glutamyltransferase, EC 2.3.2.2
   L-Glutamate + L-3-Cyanoalanine <=> H2O + gamma-Glutamyl-beta-cyanoalanine  (cytosol)
   Genes: BGLY_RS07005 and BGLY_RS12265

glycerol degradation I
1. glycerol transport in/out via diffusion reversible
   Glycerol [cytosol] <=> Glycerol [extracellular space]
   Genes: BGLY_RS05335

Teichoic acid biosynthesis
1. trans-hexaprenyltranstransferase, EC 2.5.1.-, 2.5.1.30
   Isopentenyldiphosphate + all-trans-Hexaprenyl diphosphate => PPi + H+ + all-trans-Heptaprenyl diphosphate  (cytosol)
   Genes: BGLY_RS13310 and BGLY_RS13300

superpathway of phospholipid biosynthesis I (bacteria)
1. acyl-CoA:sn-glycerol-3-phosphate 1-O-acyltransferase, EC 2.3.1.15
   Glycerol-3-phosphate + strcoa => CoA + 1-octadecanoyl-sn-glycerol 3-phosphate  (cytosol)
   Genes: BGLY_RS11300 and BGLY_RS09120

Carbon fixation in photosynthetic organisms
1. Sedoheptulose 1,7-bisphosphate D-glyceraldehyde-3-phosphate-lyase, EC 4.1.2.-, 4.1.2.13
   Sedoheptulose 1,7-bisphosphate <=> Glycerone-phosphate + D-Erythrose4-phosphate  (cytosol)
   Genes: BGLY_RS21655
2. D-Fructose 6-phosphate:D-glyceraldehyde-3-phosphate glycolaldehyde transferase, EC 2.2.1.1
   D-fructose-6-phosphate + Glyceraldehyde3-phosphate <=> D-Xylulose5-phosphate + D-Erythrose4-phosphate  (cytosol)
   Genes: BGLY_RS11200

Peptidoglycan Metabolism
1. Undecaprenyl-diphospho-N-acetylmuramoyl-(N-acetylglucosamine)-, EC 6.3.1.2
   ATP + NH3 + Undecaprenyl-diphospho-N-acetylmuramoyl-(N-acetylglucosamine)-L-alanyl-D-glutamyl-L-lysyl-D-alanyl-D-alanine => ADP + Phosphate + H+ + Undecaprenyl-diphospho-N-acetylmuramoyl-(N-acetylglucosamine)-L-alanyl-D-glutaminyl-L-lysyl-D-alanyl-D-alanine  (cytosol)
   Genes: BGLY_RS10955

Aminobenzoate degradation
1. Acylamide aminohydrolase, EC 3.5.1.4
   H2O + Benzamide => NH3 + Benzoate  (cytosol)
   Genes: BGLY_RS07400
2. 4-Nitrophenyl phosphate phosphohydrolase, EC 3.1.3.1, 3.1.3.2, 3.1.3.41
   H2O + 4-Nitrophenyl phosphate => Phosphate + PNP  (cytosol)
   Genes: BGLY_RS14065 and BGLY_RS05410

1,3-propanediol biosynthesis (engineered)
1. D-glucose transport in via proton symport
   D-Glucose [extracellular space] + H+ [extracellular space] <=> D-Glucose [cytosol] + H+ [cytosol]
   Genes: BGLY_RS01680 and BGLY_RS21565

Lipoic acid metabolism
1. ATP:lipoate adenylyltransferase, EC 2.7.7.63
   ATP + Lipoate <=> PPi + Lipoyl-AMP  (cytosol)
   Genes: BGLY_RS05900

superoxide radicals degradation
1. Superoxide:superoxide oxidoreductase, EC 1.15.1.1
   2 H+ + 2 O2- => O2 + H2O2  (cytosol)
   Genes: (BGLY_RS11580 and BGLY_RS14640) or BGLY_RS12435 or BGLY_RS12470

superpathway of chorismate metabolism
1. GTP 7,8-8,9-dihydrolase, EC 3.5.4.16
   H2O + GTP => Formate + H+ + 7,8-Dihydroneopterin 3'-triphosphate  (cytosol)
   Genes: BGLY_RS13320 or BGLY_RS04070
2. 1,4-dihydroxy-2-naphthoate octaprenyltransferase, EC 2.5.1.74
   1-4-Dihydroxy-2-naphthoate + Farnesylfarnesylgeraniol => CO2 + PPi + 2-Demethylmenaquinol 8  (cytosol)

Citric Acid Cycle
1. fumarate reductase, EC 1.3.99.1
   Fumarate + Menaquinol 8 <=> Succinate + Menaquinone 8  (cytosol)
   Genes: BGLY_RS16695 or BGLY_RS16700 or (BGLY_RS16695 and BGLY_RS16690)
2. fumarate reductase, EC 1.3.99.1
   Fumarate + 2-Demethylmenaquinol 8 <=> Succinate + 2-Demethylmenaquinone 8  (cytosol)
   Genes: BGLY_RS16695 or BGLY_RS16700 or (BGLY_RS16695 and BGLY_RS16690)

rubber biosynthesis
1. Farnesyl diphosphate:Isopentenyl diphosphate farnesyl cistransferase, EC 2.5.1.-
   Isopentenyldiphosphate + Farnesyldiphosphate => PPi + H+ + trans,trans,cis-Geranylgeranyl diphosphate  (cytosol)
   Genes: BGLY_RS09440

Alanine and Aspartate Metabolism
1. D-Amino acid dehydrogenase, EC 1.4.99.1
   H2O + FAD + H+ + D-Alanine <=> NH3 + Pyruvate + FADH2  (cytosol)
   Genes: BGLY_RS19075 and BGLY_RS04660

Glutathione metabolism
1. glutathione gamma-glutamylaminopeptidase, EC 2.3.2.2, 3.4.19.13
   H2O + GSH <=> L-Glutamate + Cys-Gly  (cytosol)
   Genes: BGLY_RS07005 and BGLY_RS12265
2. L-cysteinylglycine dipeptidase, EC 3.4.11.1, 3.4.11.2, 3.4.11.23
   H2O + Cys-Gly <=> Glycine + L-Cysteine  (cytosol)
   Genes: (BGLY_RS00860 and BGLY_RS04225) or BGLY_RS18755 or BGLY_RS14340

heterolactic fermentation
1. rxn11040, EC 1.1.1.343, 1.1.1.44
   NAD + 6-Phospho-D-gluconate <=> NADH + CO2 + D-Ribulose5-phosphate  (cytosol)
   Genes: BGLY_RS14075 and BGLY_RS23150

ATP biosynthesis
1. F(1)-ATPase, EC 3.6.3.14, 7.1.2.2
   ADP [cytosol] + Phosphate [cytosol] + 4 H+ [extracellular space] <=> H2O [cytosol] + ATP [cytosol] + 3 H+ [cytosol]
   Genes: BGLY_RS21480 and BGLY_RS21485 and BGLY_RS21515 and BGLY_RS21490 and BGLY_RS21495 and BGLY_RS21475

Carbohydrates and related molecules
1. 6-phospho-beta-glucosidase
   H2O + Salicin-6P => D-glucose-6-phosphate + Saligenin  (cytosol)
   Genes: BGLY_RS22765 and BGLY_RS23175 and BGLY_RS22820 and BGLY_RS22370 and BGLY_RS15455 and BGLY_RS02145
2. (R,R)-tartrate carboxy-lyase (D-glycerate-forming), EC 4.1.1.73
   H+ + Tartrate => CO2 + Glycerate  (cytosol)
   Genes: BGLY_RS20650

adenosylcobalamin biosynthesis II (aerobic)
1. S-adenosyl-L-methionine:uroporphyrinogen-III C-methyltransferase, EC 2.1.1.107
   S-Adenosyl-L-methionine + UroporphyrinogenIII <=> S-Adenosyl-homocysteine + H+ + Precorrin 1  (cytosol)
   Genes: BGLY_RS02645 and BGLY_RS08970
2. S-adenosyl-L-methionine:precorrin-1 C-methyltransferase, EC 2.1.1.107
   S-Adenosyl-L-methionine + Precorrin 1 <=> S-Adenosyl-homocysteine + Precorrin 2  (cytosol)
   Genes: BGLY_RS02645 and BGLY_RS08970

aerobic respiration I (cytochrome c)
1. dihydronicotinamide adenine dinucleotide-coenzyme Q reductase, EC 1.6.5.2, 1.6.5.3, 1.6.5.9
   NADH + H+ + Ubiquinone-8 => NAD + Ubiquinol-8  (cytosol)
   Genes: (BGLY_RS18820 and BGLY_RS15385 and BGLY_RS11495 and BGLY_RS18775) or BGLY_RS12380
2. fumarate reductase complex (i.e. FRD, involved in anaerobic respiration, repressed in aerobic respiration), EC 1.3.5.1, 1.3.99.1
   Succinate + Ubiquinone-8 <=> Fumarate + Ubiquinol-8  (cytosol)
   Genes: BGLY_RS16695 or BGLY_RS16700 or (BGLY_RS16695 and BGLY_RS16690)

acetoin degradation
1. acetyl-CoA:acetoin O-acetyltransferase, EC 2.3.1.190
   NAD + CoA + ACTN <=> NADH + Acetyl-CoA + H+ + Acetaldehyde  (cytosol)
   Genes: BGLY_RS04500 and BGLY_RS04505 and BGLY_RS04515 and BGLY_RS04510

ophiobolin F biosynthesis
1. geranylgeranyl-diphosphate:isopentenyl-diphosphate transtransferase, EC 2.5.1.81
   Isopentenyldiphosphate + Geranylgeranyl diphosphate => PPi + H+ + pendp  (cytosol)
   Genes: BGLY_RS13300 or BGLY_RS13310

Synthesis and degradation of ketone bodies
1. (R)-3-Hydroxybutanoate:NAD+ oxidoreductase, EC 1.1.1.30
   NAD + (R)-3-Hydroxybutanoate <=> NADH + H+ + Acetoacetate  (cytosol)
   Genes: BGLY_RS12985
2. (S)-3-hydroxy-3-methylglutaryl-CoA acetoacetate-lyase (acetyl-CoA-forming), EC 4.1.3.4
   HMG-CoA <=> Acetyl-CoA + Acetoacetate  (cytosol)
   Genes: BGLY_RS11460

enterobacterial common antigen biosynthesis
1. UDP-N-acetyl-D-glucosamine:undecaprenyl-phosphate N-acetyl-D-glucosamine phosphotransferase, EC 2.7.8.33
   UDP-N-acetylglucosamine + Undecaprenylphosphate <=> UMP + Undecaprenyl diphospho N-acetyl-glucosamine  (cytosol)
   Genes: BGLY_RS20815

Quinone Biosynthesis
1. PPTT, EC 2.5.1.-, 2.5.1.33
   Isopentenyldiphosphate + pendp => PPi + H+ + all-trans-Hexaprenyl diphosphate  (cytosol)
   Genes: BGLY_RS13300 or BGLY_RS13310

pyruvate to cytochrome bo oxidase electron transfer
1. pyruvic (cytochrome b1) dehydrogenase, EC 1.2.2.2, 1.2.5.1
   H2O + Pyruvate + Ubiquinone-8 => CO2 + Acetate + Ubiquinol-8  (cytosol)
   Genes: BGLY_RS02800

long-chain fatty acid activation
1. acyl-coenzyme A ligase, EC 6.2.1.3
   ATP + CoA + ocdca => PPi + AMP + H+ + strcoa  (cytosol)
   Genes: BGLY_RS11445 and BGLY_RS01660 and BGLY_RS13950 and BGLY_RS13955 and BGLY_RS06070 and BGLY_RS05905 and BGLY_RS16750 and BGLY_RS13945
2. acyl-coenzyme A ligase, EC 6.2.1.3
   ATP + CoA + Myristic acid => PPi + AMP + H+ + Myristoyl-CoA  (cytosol)
   Genes: BGLY_RS11445 and BGLY_RS01660 and BGLY_RS13950 and BGLY_RS13955 and BGLY_RS06070 and BGLY_RS05905 and BGLY_RS16750 and BGLY_RS13945

Methionine and cysteine metabolism
1. O-Succinyl-L-homoserine succinate-lyase (adding cysteine), EC 2.5.1.48
   Succinate + H+ + Cystathionine <=> L-Cysteine + O-Succinyl-L-homoserine  (cytosol)
   Genes: BGLY_RS06730

Valine, leucine, and isoleucine metabolism
1. 3-Hydroxy-2-methylpropanoate:NAD+ oxidoreductase, EC 1.1.1.31
   NAD + 3-Hydroxyisobutyrate <=> NADH + H+ + 3-Oxo-2-methylpropanoate  (cytosol)
   Genes: BGLY_RS11680 or BGLY_RS19185

Carbon fixation pathways in prokaryotes
1. Succinate:(acceptor) oxidoreductase, EC 1.3.99.1
   Fumarate + FADH2 => FAD + Succinate + H+  (cytosol)
   Genes: BGLY_RS16695 and BGLY_RS16690 and BGLY_RS16700

superpathway of cytosolic glycolysis (plants), pyruvate dehydrogenase and TCA cycle
1. 2-Oxoglutarate dehydrogenase complex, EC 1.2.1.M9, 1.2.4.2, 1.8.1.4
   NAD + CoA + 2-Oxoglutarate <=> NADH + CO2 + Succinyl-CoA  (cytosol)
   Genes: BGLY_RS12455 or BGLY_RS12450

Channel-type facilitator
1. potassium transport out via proton antiport, EC 2.A.37.-.-
   H+ [extracellular space] + K+ [cytosol] <=> H+ [cytosol] + K+ [extracellular space]
   Genes: BGLY_RS07350 or BGLY_RS21855 or BGLY_RS08400

Styrene degradation
1. AMID5, EC 3.5.1.4
   H2O + Acrylamide => NH3 + Acrylate  (cytosol)
   Genes: BGLY_RS07400

Biosynthesis of siderophore group nonribosomal peptides
1. isochorismate pyruvate-lyase (salicylate-forming), EC 4.2.99.21
   Isochorismate => Pyruvate + SALC  (cytosol)
   Genes: BGLY_RS08095

Inositol Metabolism
1. rxn03931, EC 3.7.1.-
   H2O + DKDI => H+ + DKH  (cytosol)
   Genes: BGLY_RS22960

Nucleotide Metabolism
1. adenylate kinase (Inorganic triphosphate)
   AMP + Triphosphate <=> ADP + PPi  (cytosol)
   Genes: BGLY_RS00855

arsenic detoxification (mammals)
1. arsenite transporter via uniport
   Arsenite [cytosol] <=> Arsenite [extracellular space]
   Genes: BGLY_RS11550

superpathway of histidine, purine, and pyrimidine biosynthesis
1. (S)-dihydroorotate:quinone oxidoreductase, EC 1.3.3.1, 1.3.5.2
   S-Dihydroorotate + Ubiquinone-8 => Orotate + Ubiquinol-8  (cytosol)
   Genes: BGLY_RS08930 and BGLY_RS08925

Tryptophan metabolism
1. Indole-3-acetamide amidohydrolase, EC 3.5.1.4
   H2O + Indole-3-acetamide => NH3 + Indoleacetate  (cytosol)
   Genes: BGLY_RS07400

sedoheptulose bisphosphate bypass
1. ATP:Sedoheptulose 7-phosphate 1-phosphotransferase, EC 2.7.1.11
   ATP + Sedoheptulose7-phosphate <=> ADP + H+ + Sedoheptulose 1,7-bisphosphate  (cytosol)
   Genes: BGLY_RS17080

pentose phosphate pathway (oxidative branch) I
1. D-glucose-6-phosphate:NADP+ 1-oxidoreductase, EC 1.1.1.363, 1.1.1.49
   NADP + D-glucose-6-phosphate <=> NADPH + H+ + 6-phospho-D-glucono-1-5-lactone  (cytosol)
   Genes: BGLY_RS14030

Transport, periplasmatic
1. cellobiose transport via PEP:Pyr PTS
   Phosphoenolpyruvate [cytosol] + CELB [extracellular space] <=> Pyruvate [cytosol] + cellobiose 6-phoshate [cytosol]
   Genes: (BGLY_RS22635 and BGLY_RS22365 and BGLY_RS22360 and BGLY_RS14045 and BGLY_RS13735) or (BGLY_RS22355 and BGLY_RS13740 and BGLY_RS14055)

Fatty acid activation
1. fatty-acid--CoA ligase (octadecenoate)
   ATP + CoA + octadecenoate => PPi + AMP + Octadecenoyl-CoA  (cytosol)
   Genes: BGLY_RS11445 and BGLY_RS01660 and BGLY_RS13950 and BGLY_RS13955 and BGLY_RS06070 and BGLY_RS05905 and BGLY_RS16750 and BGLY_RS13945

Fatty acid synthesis
1. b-ketoacyl synthetase (n-C18:1)
   15 NADPH + Acetyl-CoA + 22 H+ + 8 Malonyl-CoA => 7 H2O + 15 NADP + 9 CoA + 8 CO2 + octadecenoate  (cytosol)

L-lysine biosynthesis I
1. L-Aspartate-4-semialdehyde hydro-lyase (adding pyruvate and cyclizing), EC 4.2.1.52
   Pyruvate + L-Aspartate4-semialdehyde => 2 H2O + H+ + Dihydrodipicolinate  (cytosol)